# Folate transport and metabolism - Streptomyces sp. 4F
KEGG pathway strf04981
Organism: Streptomyces sp. 4F (Prokaryotes > Bacteria > Actinomycetota > Streptomyces)
The steps and any description are KEGG's general ones. This genome's genes are matched to them by orthology.
Class: Organismal Systems > Digestive system

[Genes]
ASR50_19370: 5-formyltetrahydrofolate cyclo-ligase [K01934; EC 6.3.3.2]
ASR50_22135: serine hydroxymethyltransferase [K00600; EC 2.1.2.1]
ASR50_24290: serine hydroxymethyltransferase [K00600; EC 2.1.2.1]
ASR50_24760: serine hydroxymethyltransferase [K00600; EC 2.1.2.1]
ASR50_27970: homocysteine methyltransferase [K00547; EC 2.1.1.10]
ASR50_07920: methionine synthase [K00548; EC 2.1.1.13]
